Model Exported from COBRA Toolbox (emilpaulitz/PCM): MetaCyc:NAD de novo biosynthesis I
Organism: an organism or community that the file does not name
6 reactions and 7 genes.

reaction | equation | compartment | EC | gene rule | PMID
L-aspartate:oxygen oxidoreductase | O2, oxygen + Aspartate => Hydrogen peroxide + iminoaspartate | chloroplast | 1.4.3.16 | LOC116264853 | -
Quinolinate synthase | Dihydroxyacetone phosphate + iminoaspartate => 2 H2O, water + Orthophosphate + H+, proton + quinolinate | chloroplast | 2.5.1.72 | - | -
deamido-NAD+:L-glutamine amido-ligase (AMP-forming) | H2O, water + Adenosine 5-triphosphate + Glutamine + Deamino-NAD+ => NAD+ + Diphosphate, Pyrophosphate + Adenosine 5-monophosphate + Glutamate + H+, proton | chloroplast | 6.3.5.1 | Potri.003G143700 or Potri.001G087400 | -
quinolinic acid phosphoribosyltransferase | 2 H+, proton + 5-Phosphoribosyl 1-pyrophosphate + quinolinate => CO2, carbon dioxide + Diphosphate, Pyrophosphate + Nicotinic acid ribonucleotide | chloroplast | 2.4.2.19 | LOC116260269 | -
ATP:nicotinamide-nucleotide adenylyltransferase | Adenosine 5-triphosphate + H+, proton + Nicotinic acid ribonucleotide => Diphosphate, Pyrophosphate + Deamino-NAD+ | chloroplast | 2.7.7.1, 2.7.7.18 | Potri.005G032300 or Potri.013G021900 or Potri.T047200 | -
deamido-NAD+:ammonia ligase (AMP-forming) | Adenosine 5-triphosphate + Ammonia + Deamino-NAD+ => NAD+ + Diphosphate, Pyrophosphate + Adenosine 5-monophosphate + H+, proton | chloroplast | 6.3.1.5, 6.3.5.1 | unknown gene | -

Genes: LOC116264853, LOC116260269, Potri.003G143700, Potri.001G087400, Potri.005G032300, Potri.013G021900, Potri.T047200